Generated by homology with MetaCyc database (JunGeng/Microbiota-D3): Calvin-Benson-Bassham cycle
Organism: Anaerobutyricum hallii DSM 3353
7 reactions and 10 genes.

1. fructose-bisphosphate aldolase;fructose-1,6-bisphosphate aldolase;D-fructose-1,6-bisphosphate D-glyceraldehyde-3-phosphate-lyase (glycerone-phosphate-forming);fructose bisphosphate aldolase;D-fructose 1,6-bisphosphate aldolase (F16ALDOLASE-RXN), EC 4.1.2.13
   beta-D-fructose 1,6-bisphosphate <=> glycerone phosphate + D-glyceraldehyde 3-phosphate  (system)
   Genes: fba
   Rhea 14732; KEGG R01068

2. triose phosphate isomerase;D-glyceraldehyde-3-phosphate aldose-ketose-isomerase;triosephosphate isomerase;triose-phosphate isomerase (TRIOSEPISOMERIZATION-RXN), EC 5.3.1.1
   D-glyceraldehyde 3-phosphate <=> glycerone phosphate  (system)
   Genes: KDJ91_RS00215 or tpiA
   Rhea 18588; KEGG R01015

3. transketolase;D-fructose 6-phosphate:D-glyceraldehyde-3-phosphate glycolaldehydetransferase (2TRANSKETO-RXN), EC 2.2.1.1
   D-erythrose 4-phosphate + D-xylulose 5-phosphate <=> beta-D-fructofuranose 6-phosphate + D-glyceraldehyde 3-phosphate  (system)
   Genes: KDJ91_RS02355 or KDJ91_RS00660 or KDJ91_RS00775
   Rhea 27629; KEGG R01830, R01067

4. transketolase;sedoheptulose-7-phosphate:D-glyceraldehyde-3-phosphate glycoaldehyde transferase (1TRANSKETO-RXN), EC 2.2.1.1
   Sedoheptulose7-phosphate + D-glyceraldehyde 3-phosphate <=> ribose-5-phosphate + D-xylulose 5-phosphate  (system)
   Genes: KDJ91_RS02355 or KDJ91_RS00660 or KDJ91_RS00775
   Rhea 10511; KEGG R01641

5. ribose-5-phosphate isomerase;ribose-5-phosphate isomerase A;ribose 5-phosphate isomerase (RIB5PISOM-RXN), EC 5.3.1.6
   ribose-5-phosphate <=> D-ribulose 5-phosphate  (system)
   Genes: rpiB or rpiA
   Rhea 14660; KEGG R01056

6. ribulose-phosphate 3-epimerase;ribulose phosphate 3-epimerase;pentose-5-phosphate 3-epimerase (RIBULP3EPIM-RXN), EC 5.1.3.1
   D-ribulose 5-phosphate <=> D-xylulose 5-phosphate  (system)
   Genes: rpe
   Rhea 13680; KEGG R01529

7. phosphoglycerate kinase;3-phosphoglycerate kinase (PHOSGLYPHOS-RXN), EC 2.7.2.3
   ATP + 3-phospho-D-glycerate <=> ADP + 3-phospho-D-glyceroyl-phosphate  (system)
   Genes: KDJ91_RS00215 or KDJ91_RS04690
   Rhea 14804; KEGG R01512

Genes: fba, KDJ91_RS02355, KDJ91_RS00660, KDJ91_RS00775, rpe, rpiB, rpiA, KDJ91_RS00215, tpiA, KDJ91_RS04690